A KEGG organism pathway
Organism: Paenibacillus macerans (Prokaryotes > Bacteria > Bacilli > Paenibacillus)
Genes are placed on KEGG's reference pathway by orthology. The organism may not use every step.
Only part of this genome's gene assignments is listed here. (part 5 of 6)

Further reactions:
  Pyruvate <=> L-Cysteine. L-Cysteine + H2O <=> Hydrogen sulfide + Pyruvate + Ammonia (R00782, EC 4.4.1.13). Catalysed by cysteine-S-conjugate beta-lyase: LMZ02_14170; cysteine-S-conjugate beta-lyase: LMZ02_06885, LMZ02_20105.
  L-Cystine <=> Thiocysteine. L-Cystine + H2O <=> Pyruvate + Ammonia + Thiocysteine (R02408, EC 4.4.1.13). Catalysed by cysteine-S-conjugate beta-lyase: LMZ02_14170; cysteine-S-conjugate beta-lyase: LMZ02_06885, LMZ02_20105.
  Pyruvate <=> Mercaptopyruvate. Mercaptopyruvate + Thioredoxin <=> Hydrogen sulfide + Pyruvate + Thioredoxin disulfide (R03105, EC 2.8.1.2). Catalysed by thiosulfate/3-mercaptopyruvate sulfurtransferase: LMZ02_10700.
  L-Cysteine + [Enzyme]-cysteine <=> [Enzyme]-S-sulfanylcysteine. [Enzyme]-cysteine + L-Cysteine <=> [Enzyme]-S-sulfanylcysteine + L-Alanine (R07460, EC 2.8.1.7). Catalysed by cysteine desulfurase: LMZ02_26440, LMZ02_28925.
  Phosphoenolpyruvate <=> Pyruvate. Nucleoside triphosphate + Pyruvate <=> NDP + Phosphoenolpyruvate (R02320, EC 2.7.1.40). Catalysed by pyruvate kinase: LMZ02_07425, pyk.
  Oxaloacetate <=> L-Aspartate. L-Aspartate + H2O + Oxygen <=> Oxaloacetate + Ammonia + Hydrogen peroxide (R00357, EC 1.4.3.16). Catalysed by L-aspartate oxidase: nadB.
  L-Threonine O-3-phosphate <=> D-1-Aminopropan-2-ol O-phosphate. L-Threonine O-3-phosphate <=> D-1-Aminopropan-2-ol O-phosphate + CO2 (R06530, EC 4.1.1.81). Catalysed by threonine-phosphate decarboxylase: cobD (LMZ02_13410).
  2-Oxoglutarate <=> Succinyl-CoA. 2-Oxoglutarate + CoA + NAD+ <=> Succinyl-CoA + CO2 + NADH + H+ (R08549, EC 1.2.1.105). Catalysed by dihydrolipoyl dehydrogenase: lpdA.
  D-Glutamate <=> D-Glutamine. D-Glutamine + H2O <=> D-Glutamate + Ammonia (R01579, EC 3.5.1.2). Catalysed by glutaminase: glsA; phosphoribosylformylglycinamidine synthase subunit PurQ / glutaminase: purQ.
  5'-Methylthioadenosine <=> 5'-S-Methyl-5'-thioinosine. 5'-Methylthioadenosine + H2O <=> 5'-S-Methyl-5'-thioinosine + Ammonia (R09660, EC 3.5.4.31). Catalysed by 5-methylthioadenosine/S-adenosylhomocysteine deaminase: LMZ02_24340.
  (S)-Methylmalonate semialdehyde <=> Propanoyl-CoA. (S)-Methylmalonate semialdehyde + CoA + NAD+ <=> Propanoyl-CoA + CO2 + NADH + H+ (R00935, EC 1.2.1.27). Catalysed by malonate-semialdehyde dehydrogenase (acetylating) / methylmalonate-semialdehyde dehydrogenase: iolA.
  2-Methylpropanoyl-CoA <=> [Dihydrolipoyllysine-residue (2-methylpropanoyl)transferase] S-(2-methylpropanoyl)dihydrolipoyllysine. 2-Methylpropanoyl-CoA + Enzyme N6-(dihydrolipoyl)lysine <=> CoA + [Dihydrolipoyllysine-residue (2-methylpropanoyl)transferase] S-(2-methylpropanoyl)dihydrolipoyllysine (R02662, EC 2.3.1.168). Catalysed by 2-oxoisovalerate dehydrogenase E2 component (dihydrolipoyl transacylase): LMZ02_25100.
  2-Phenylacetamide <=> Phenylacetic acid. 2-Phenylacetamide + H2O <=> Phenylacetic acid + Ammonia (R02540, EC 3.5.1.4). Catalysed by amidase: LMZ02_05590.
  Mandelonitrile <=> Prunasin. Prunasin + H2O <=> Mandelonitrile + D-Glucose (R02558, EC 3.2.1.21). Catalysed by beta-glucosidase: bglX (LMZ02_10765), LMZ02_11385, LMZ02_21095.
  Prunasin <=> Amygdalin. Prunasin + D-Glucose <=> Amygdalin + H2O (R02985, EC 3.2.1.21). Catalysed by beta-glucosidase: bglX, LMZ02_11385, LMZ02_21095.
  Quercetin <=> Isoquercitrin. Isoquercitrin + H2O <=> Quercetin + beta-D-Glucose (R13065, EC 3.2.1.21). Catalysed by beta-glucosidase: bglX, LMZ02_11385, LMZ02_21095.
  Itaconate <=> Itaconyl-CoA. ATP + Itaconate + CoA <=> ADP + Orthophosphate + Itaconyl-CoA (R02404, EC 6.2.1.5). Catalysed by succinyl-CoA synthetase alpha subunit: sucD; succinyl-CoA synthetase beta subunit: sucC.
  Glycerone phosphate <=> Methylglyoxal. Glycerone phosphate <=> Methylglyoxal + Orthophosphate (R01016, EC 4.2.3.3). Catalysed by methylglyoxal synthase: mgsA (LMZ02_24395).
  Glycerone phosphate <=> 2-Deoxy-5-keto-D-gluconic acid 6-phosphate. 2-Deoxy-5-keto-D-gluconic acid 6-phosphate <=> 3-Oxopropanoate + Glycerone phosphate (R05378, EC 4.1.2.29). Catalysed by 6-phospho-5-dehydro-2-deoxy-D-gluconate aldolase: fba (LMZ02_14780).
  2-Deoxy-5-keto-D-gluconic acid 6-phosphate <=> 2-Deoxy-5-keto-D-gluconic acid. 2-Deoxy-5-keto-D-gluconic acid + ATP <=> 2-Deoxy-5-keto-D-gluconic acid 6-phosphate + ADP (R05661, EC 2.7.1.92). Catalysed by 5-dehydro-2-deoxygluconokinase: iolC (LMZ02_14785).
  D-Ribulose 5-phosphate <=> D-Ribulose. ATP + D-Ribulose <=> ADP + D-Ribulose 5-phosphate (R01526, EC 2.7.1.16). Catalysed by L-ribulokinase: LMZ02_27620.
  GTP <=> Guanosine 3'-diphosphate 5'-triphosphate. ATP + GTP <=> AMP + Guanosine 3'-diphosphate 5'-triphosphate (R00429, EC 2.7.6.5). Catalysed by GTP pyrophosphokinase: LMZ02_11510, LMZ02_15860.
  GDP <=> GTP. GTP + Pyruvate <=> GDP + Phosphoenolpyruvate (R00430, EC 2.7.1.40). Catalysed by pyruvate kinase: LMZ02_07425, pyk.
  Guanine <=> GMP. GMP + Diphosphate <=> Guanine + 5-Phospho-alpha-D-ribose 1-diphosphate (R01229, EC 2.4.2.22, 2.4.2.8). Catalysed by hypoxanthine phosphoribosyltransferase: hpt (LMZ02_05860); xanthine phosphoribosyltransferase: LMZ02_15925.
  Xanthine <=> Xanthosine 5'-phosphate. Xanthosine 5'-phosphate + Diphosphate <=> Xanthine + 5-Phospho-alpha-D-ribose 1-diphosphate (R02142, EC 2.4.2.22, 2.4.2.8). Catalysed by hypoxanthine phosphoribosyltransferase: hpt; xanthine phosphoribosyltransferase: LMZ02_15925.
  Xanthosine <=> Xanthine. Xanthosine + Orthophosphate <=> Xanthine + alpha-D-Ribose 1-phosphate (R02297, EC 2.4.2.1). Catalysed by purine-nucleoside phosphorylase: LMZ02_25025; purine-nucleoside phosphorylase: deoD; purine/pyrimidine-nucleoside phosphorylase: LMZ02_13325.
  dGTP <=> Deoxyguanosine. dGTP + H2O <=> Deoxyguanosine + Triphosphate (R01856, EC 3.1.5.1). Catalysed by dGTPase: dgt (LMZ02_10585).
  Deoxyguanosine <=> Guanine. Deoxyguanosine + Orthophosphate <=> Guanine + 2-Deoxy-D-ribose 1-phosphate (R01969, EC 2.4.2.1). Catalysed by purine-nucleoside phosphorylase: LMZ02_25025; purine-nucleoside phosphorylase: deoD.
  GTP <=> dGTP. GTP + Formate <=> dGTP + CO2 + H2O (R11633, EC 1.1.98.6). Catalysed by ribonucleoside-triphosphate reductase (formate): LMZ02_09170, nrdD (LMZ02_30045).
  Tetrahydrofolate <=> 10-Formyltetrahydrofolate. 10-Formyltetrahydrofolate + H2O <=> Formate + Tetrahydrofolate (R00944, EC 3.5.1.10). Catalysed by formyltetrahydrofolate deformylase: purU (LMZ02_13275).
  Tetrahydrofolate <=> 10-Formyltetrahydrofolate. L-Methionyl-tRNA + 10-Formyltetrahydrofolate <=> Tetrahydrofolate + N-Formylmethionyl-tRNA (R03940, EC 2.1.2.9). Catalysed by methionyl-tRNA formyltransferase: fmt (LMZ02_25665).
  Tetrahydrofolate <=> 5,10-Methenyltetrahydrofolate. 5'-Phosphoribosylglycinamide + 5,10-Methenyltetrahydrofolate + H2O <=> 5'-Phosphoribosyl-N-formylglycinamide + Tetrahydrofolate (R04326, EC 2.1.2.2). Catalysed by phosphoribosylglycinamide formyltransferase 1: purN.
  Thiosulfate <=> Sulfite. Thiosulfate + Cyanide ion <=> Sulfite + Thiocyanate (R01931, EC 2.8.1.1). Catalysed by thiosulfate/3-mercaptopyruvate sulfurtransferase: LMZ02_10700.
  Adenosine <=> Adenine. Adenosine + Orthophosphate <=> Adenine + alpha-D-Ribose 1-phosphate (R01561, EC 2.4.2.1). Catalysed by purine-nucleoside phosphorylase: LMZ02_25025; purine-nucleoside phosphorylase: deoD; purine-nucleoside/S-methyl-5'-thioadenosine phosphorylase / adenosine deaminase: pgeF; purine/pyrimidine-nucleoside phosphorylase: LMZ02_13325.
  AMP <=> Adenine. AMP + Diphosphate <=> Adenine + 5-Phospho-alpha-D-ribose 1-diphosphate (R00190, EC 2.4.2.7). Catalysed by adenine phosphoribosyltransferase: LMZ02_29015.
  dATP <=> dADP. dATP + Pyruvate <=> dADP + Phosphoenolpyruvate (R01138, EC 2.7.1.40). Catalysed by pyruvate kinase: LMZ02_07425, pyk.
  Deoxyadenosine <=> Adenine. Deoxyadenosine + Orthophosphate <=> Adenine + 2-Deoxy-D-ribose 1-phosphate (R02557, EC 2.4.2.1). Catalysed by purine-nucleoside phosphorylase: LMZ02_25025; purine-nucleoside phosphorylase: deoD.
  dAMP <=> Deoxyadenosine. ATP + Deoxyadenosine <=> ADP + dAMP (R02089, EC 2.7.1.76). Catalysed by deoxyadenosine/deoxycytidine kinase: LMZ02_01680.
  ATP <=> dATP. ATP + Formate <=> dATP + CO2 + H2O (R11634, EC 1.1.98.6). Catalysed by ribonucleoside-triphosphate reductase (formate): LMZ02_09170, nrdD.
  Methanesulfonic acid <=> Sulfite. Methanesulfonic acid + Reduced FMN + Oxygen <=> FMN + Sulfite + H2O + Formaldehyde (R10206, EC 1.14.14.34, 1.14.14.5). Catalysed by FMN reductase: ssuE (LMZ02_08995).
  1-(5'-Phosphoribosyl)-5-amino-4-imidazolecarboxamide <=> 5-Amino-4-imidazolecarboxyamide. 1-(5'-Phosphoribosyl)-5-amino-4-imidazolecarboxamide + Diphosphate <=> 5-Amino-4-imidazolecarboxyamide + 5-Phospho-alpha-D-ribose 1-diphosphate (R04378, EC 2.4.2.7). Catalysed by adenine phosphoribosyltransferase: LMZ02_29015.
  Hypoxanthine <=> Adenine. Adenine + H2O <=> Hypoxanthine + Ammonia (R01244, EC 3.5.4.2). Catalysed by adenine deaminase: ade (LMZ02_06635).
  Hypoxanthine <=> Deoxyinosine. Deoxyinosine + Orthophosphate <=> Hypoxanthine + 2-Deoxy-D-ribose 1-phosphate (R02748, EC 2.4.2.1). Catalysed by purine-nucleoside phosphorylase: LMZ02_25025; purine-nucleoside phosphorylase: deoD.
  IMP <=> Hypoxanthine. IMP + Diphosphate <=> Hypoxanthine + 5-Phospho-alpha-D-ribose 1-diphosphate (R01132, EC 2.4.2.8). Catalysed by hypoxanthine phosphoribosyltransferase: hpt.
  Dimethylallyl diphosphate <=> tRNA containing 6-isopentenyladenosine. Dimethylallyl diphosphate + tRNA adenine <=> Diphosphate + tRNA containing 6-isopentenyladenosine (R01122, EC 2.5.1.75). Catalysed by tRNA dimethylallyltransferase: miaA (LMZ02_20170).
  2-Oxobutanoate <=> Propanoyl-CoA. 2 Oxidized ferredoxin + 2-Oxobutanoate + CoA <=> 2 Reduced ferredoxin + Propanoyl-CoA + CO2 + 2 H+ (R01199, EC 1.2.7.1). Catalysed by pyruvate ferredoxin oxidoreductase alpha subunit: LMZ02_23040; pyruvate ferredoxin oxidoreductase gamma subunit: LMZ02_23045.
  2-Oxobutanoate <=> Propanoyl-CoA. 2-Oxobutanoate + CoA <=> Propanoyl-CoA + Formate (R06987, EC 2.3.1.54). Catalysed by formate C-acetyltransferase: pflB.
  (S)-2-Methylbutanoyl-CoA <=> [Dihydrolipoyllysine-residue (2-methylpropanoyl)transferase] S-(2-methylbutanoyl)dihydrolipoyllysine. (S)-2-Methylbutanoyl-CoA + Enzyme N6-(dihydrolipoyl)lysine <=> CoA + [Dihydrolipoyllysine-residue (2-methylpropanoyl)transferase] S-(2-methylbutanoyl)dihydrolipoyllysine (R03174, EC 2.3.1.168). Catalysed by 2-oxoisovalerate dehydrogenase E2 component (dihydrolipoyl transacylase): LMZ02_25100.
  alpha-D-Glucose <=> D-Fructose (R00878, EC 5.3.1.5). Catalysed by xylose isomerase: xylA (LMZ02_08340).
  D-Fructose <=> D-Fructose 6-phosphate. ATP + D-Fructose <=> ADP + D-Fructose 6-phosphate (R00760, EC 2.7.1.4). Catalysed by fructokinase: LMZ02_02430, LMZ02_30705.
  D-Fructose 1-phosphate <=> Glycerone phosphate. D-Fructose 1-phosphate <=> Glycerone phosphate + D-Glyceraldehyde (R02568, EC 4.1.2.13). Catalysed by fructose-bisphosphate aldolase, class II: LMZ02_06145, LMZ02_30345.
  D-Fructose 1-phosphate <=> D-Fructose 1,6-bisphosphate. ATP + D-Fructose 1-phosphate <=> ADP + D-Fructose 1,6-bisphosphate (R13203, EC 2.7.1.56). Catalysed by 1-phosphofructokinase: pfkB (LMZ02_31415).
  D-Mannose <=> D-Mannose 6-phosphate. Protein N(pi)-phospho-L-histidine + D-Mannose <=> Protein histidine + D-Mannose 6-phosphate (R02630, EC 2.7.1.191). Catalysed by mannose PTS system EIIBCA component: LMZ02_07880.
  D-Fructose <=> D-Fructose 1-phosphate. Protein N(pi)-phospho-L-histidine + D-Fructose <=> Protein histidine + D-Fructose 1-phosphate (R03232, EC 2.7.1.202). Catalysed by fructose PTS system EIIBC or EIIC component: LMZ02_31410.
  alpha-D-Glucose <=> beta-D-Glucose (R01602, EC 5.1.3.3). Catalysed by aldose 1-epimerase: LMZ02_23980, LMZ02_31355.
  beta-D-Glucose <=> beta-D-Glucose 6-phosphate. ATP + beta-D-Glucose <=> ADP + beta-D-Glucose 6-phosphate (R01600, EC 2.7.1.2). Catalysed by glucokinase: LMZ02_06450.
  alpha-D-Glucose 6-phosphate <=> alpha-D-Glucose. Protein N(pi)-phospho-L-histidine + D-Glucose <=> Protein histidine + alpha-D-Glucose 6-phosphate (R02738, EC 2.7.1.199). Catalysed by sugar PTS system EIIA component: LMZ02_01730, LMZ02_10775, LMZ02_30155; maltose/glucose PTS system EIICB component: LMZ02_01745, malX (LMZ02_06880), LMZ02_16910; glucose PTS system EIICBA or EIICB component: ptsG (LMZ02_28755).
  CTP <=> CMP. CTP + H2O <=> CMP + Diphosphate (R00515, EC 3.6.1.-). Catalysed by nucleoside triphosphate pyrophosphatase: LMZ02_29360.
  Cytidine <=> Uridine. Cytidine + H2O <=> Uridine + Ammonia (R01878, EC 3.5.4.5). Catalysed by cytidine deaminase: LMZ02_26530.
  Cytidine <=> Cytosine. Cytidine + Orthophosphate <=> Cytosine + alpha-D-Ribose 1-phosphate (R02296, EC 2.4.2.2). Catalysed by pyrimidine-nucleoside phosphorylase: LMZ02_25020; purine/pyrimidine-nucleoside phosphorylase: LMZ02_13325.
  CMP <=> Cytidine. ATP + Cytidine <=> ADP + CMP (R00513, EC 2.7.1.48). Catalysed by uridine kinase: udk (LMZ02_07690).
  CMP <=> Cytidine. UTP + Cytidine <=> UDP + CMP (R00516). Catalysed by uridine kinase: udk.
  CMP <=> Cytidine. GTP + Cytidine <=> GDP + CMP (R00517, EC 2.7.1.48). Catalysed by uridine kinase: udk.
  CMP <=> Cytidine. dATP + Cytidine <=> dADP + CMP (R01548). Catalysed by uridine kinase: udk.
  CMP <=> Cytidine. dGTP + Cytidine <=> dGDP + CMP (R02091). Catalysed by uridine kinase: udk.
  CMP <=> Cytidine. dCTP + Cytidine <=> dCDP + CMP (R02371). Catalysed by uridine kinase: udk.
  CMP <=> Cytidine. dUTP + Cytidine <=> dUDP + CMP (R02372). Catalysed by uridine kinase: udk.
  CDP <=> CMP. ATP + CMP <=> ADP + CDP (R00512, EC 2.7.4.25). Catalysed by CMP/dCMP kinase: cmk (LMZ02_24720).
  dUDP <=> dUMP. ATP + dUMP <=> ADP + dUDP (R02098, EC 2.7.4.9). Catalysed by dTMP kinase: tmk, LMZ02_07545.
  dUMP <=> dCMP. dCMP + H2O <=> dUMP + Ammonia (R01663, EC 3.5.4.12). Catalysed by dCMP deaminase: LMZ02_26815.
  dUTP <=> UTP. UTP + Formate <=> dUTP + CO2 + H2O (R11635, EC 1.1.98.6). Catalysed by ribonucleoside-triphosphate reductase (formate): LMZ02_09170, nrdD.
  CTP <=> dCTP. CTP + Formate <=> dCTP + CO2 + H2O (R11636, EC 1.1.98.6). Catalysed by ribonucleoside-triphosphate reductase (formate): LMZ02_09170, nrdD.
  L-Serine <=> Dehydroalanine. L-Serine <=> Dehydroalanine + H2O (R00590, EC 4.3.1.17). Catalysed by L-serine dehydratase: sdaAB, sdaAA.
  L-Serine <=> 5,10-Methylenetetrahydromethanopterin. L-Serine + 5,6,7,8-Tetrahydromethanopterin <=> 5,10-Methylenetetrahydromethanopterin + Glycine + H2O (R09099, EC 2.1.2.1). Catalysed by glycine hydroxymethyltransferase: LMZ02_02470.
  D-Glycerate <=> 2-Hydroxy-3-oxopropanoate. D-Glycerate + NAD+ <=> 2-Hydroxy-3-oxopropanoate + NADH + H+ (R01745, EC 1.1.1.60). Catalysed by 2-hydroxy-3-oxopropionate reductase: garR (LMZ02_18975).
  D-Glycerate <=> 2-Hydroxy-3-oxopropanoate. D-Glycerate + NADP+ <=> 2-Hydroxy-3-oxopropanoate + NADPH + H+ (R01747, EC 1.1.1.60). Catalysed by 2-hydroxy-3-oxopropionate reductase: garR.
  Chitin <=> N-Acetyl-D-glucosamine. Chitin + H2O <=> N-Acetyl-D-glucosamine + Chitin (R01206, EC 3.2.1.14). Catalysed by chitinase: LMZ02_14905.
  Chitin <=> Chitobiose. Chitin + H2O <=> Chitobiose + Chitin (R02334, EC 3.2.1.14). Catalysed by chitinase: LMZ02_14905.
  Chitobiose <=> N-Acetyl-D-glucosamine. Chitobiose + H2O <=> 2 N-Acetyl-D-glucosamine (R00022, EC 3.2.1.52). Catalysed by beta-N-acetylhexosaminidase: LMZ02_17000, nagZ (LMZ02_29990).
  Uroporphyrinogen I <=> Coproporphyrinogen I. Uroporphyrinogen I <=> Coproporphyrinogen I + 4 CO2 (R04972, EC 4.1.1.37). Catalysed by uroporphyrinogen decarboxylase: hemE.
  Heme <=> Heme O. Heme + H2O + trans,trans-Farnesyl diphosphate <=> Heme O + Diphosphate (R07411, EC 2.5.1.141). Catalysed by heme o synthase: cyoE (LMZ02_31340).
  Heme O <=> Heme A. Heme O + H2O + 2 Acceptor <=> Heme A + 2 Reduced acceptor (R07412, EC 1.17.99.9). Catalysed by heme a synthase: LMZ02_30660.
  Hydroxyproline <=> L-1-Pyrroline-3-hydroxy-5-carboxylate. Hydroxyproline + NAD+ <=> L-1-Pyrroline-3-hydroxy-5-carboxylate + NADH + H+ (R03291, EC 1.5.1.2). Catalysed by pyrroline-5-carboxylate reductase: proC.
  Hydroxyproline <=> L-1-Pyrroline-3-hydroxy-5-carboxylate. Hydroxyproline + NADP+ <=> L-1-Pyrroline-3-hydroxy-5-carboxylate + NADPH + H+ (R03293, EC 1.5.1.2). Catalysed by pyrroline-5-carboxylate reductase: proC.
  alpha-D-Ribose 1-phosphate <=> D-Ribose 5-phosphate (R01057, EC 5.4.2.2). Catalysed by phosphoglucomutase: LMZ02_02265.
  UMP <=> UTP. UTP + H2O <=> UMP + Diphosphate (R00662, EC 3.6.1.-). Catalysed by nucleoside triphosphate pyrophosphatase: LMZ02_29360.
  UMP <=> Uracil. UMP + Diphosphate <=> Uracil + 5-Phospho-alpha-D-ribose 1-diphosphate (R00966, EC 2.4.2.9). Catalysed by uracil phosphoribosyltransferase: upp (LMZ02_02385); pyrimidine operon attenuation protein / uracil phosphoribosyltransferase: pyrR (LMZ02_26125).
  UMP <=> Uridine. UTP + Uridine <=> UDP + UMP (R00967). Catalysed by uridine kinase: udk.
  UMP <=> Uridine. GTP + Uridine <=> GDP + UMP (R00968, EC 2.7.1.48). Catalysed by uridine kinase: udk.
  UMP <=> Uridine. ITP + Uridine <=> IDP + UMP (R00970). Catalysed by uridine kinase: udk.
  UMP <=> Uridine. dGTP + Uridine <=> dGDP + UMP (R01880). Catalysed by uridine kinase: udk.
  UMP <=> Uridine. dTTP + Uridine <=> dTDP + UMP (R02097). Catalysed by uridine kinase: udk.
  UMP <=> Uridine. dCTP + Uridine <=> dCDP + UMP (R02327). Catalysed by uridine kinase: udk.
  UMP <=> Uridine. dUTP + Uridine <=> dUDP + UMP (R02332). Catalysed by uridine kinase: udk.
  Thiamin diphosphate <=> Thiamin monophosphate. Thiamin diphosphate + H2O <=> Thiamin monophosphate + Orthophosphate (R00615, EC 3.6.1.-). Catalysed by ribosome biogenesis GTPase / thiamine phosphate phosphatase: rsgA.
  2,4,6/3,5-Pentahydroxycyclohexanone <=> 3D-3,5/4-Trihydroxycyclohexane-1,2-dione. 2,4,6/3,5-Pentahydroxycyclohexanone <=> 3D-3,5/4-Trihydroxycyclohexane-1,2-dione + H2O (R02782, EC 4.2.1.44). Catalysed by inosose dehydratase: iolE (LMZ02_14830).
  Links Menaquinol and Menaquinone. 2 Menaquinol + Oxygen + n H+ <=> 2 Menaquinone + 2 H2O + n H+ (R09492, EC 7.1.1.5). Catalysed by cytochrome aa3-600 menaquinol oxidase subunit II: qoxA (LMZ02_08775); cytochrome aa3-600 menaquinol oxidase subunit I: qoxB (LMZ02_08780); cytochrome aa3-600 menaquinol oxidase subunit III: qoxC (LMZ02_08785); cytochrome aa3-600 menaquinol oxidase subunit IV: qoxD (LMZ02_08790).
  Links Ubiquinol and Ubiquinone. 2 Ubiquinol + Oxygen + 4 H+ <=> 2 Ubiquinone + 2 H2O + 4 H+ (R11325, EC 7.1.1.7). Catalysed by cytochrome bd ubiquinol oxidase subunit I: LMZ02_02845, LMZ02_03815; cytochrome bd ubiquinol oxidase subunit II: cydB (LMZ02_02840), LMZ02_03810.
  meso-2,6-Diaminoheptanedioate <=> UDP-N-acetylmuramoyl-L-alanyl-gamma-D-glutamyl-meso-2,6-diaminopimelate. ATP + UDP-N-acetylmuramoyl-L-alanyl-D-glutamate + meso-2,6-Diaminoheptanedioate <=> ADP + Orthophosphate + UDP-N-acetylmuramoyl-L-alanyl-gamma-D-glutamyl-meso-2,6-diaminopimelate (R02788, EC 6.3.2.13). Catalysed by UDP-N-acetylmuramoyl-L-alanyl-D-glutamate--2,6-diaminopimelate ligase: LMZ02_26280.
  UDP-N-acetylmuramoyl-L-alanyl-gamma-D-glutamyl-meso-2,6-diaminopimelate <=> UDP-N-acetylmuramoyl-L-alanyl-D-glutamyl-6-carboxy-L-lysyl-D-alanyl-D-alanine. ATP + UDP-N-acetylmuramoyl-L-alanyl-gamma-D-glutamyl-meso-2,6-diaminopimelate + D-Alanyl-D-alanine <=> ADP + Orthophosphate + UDP-N-acetylmuramoyl-L-alanyl-D-glutamyl-6-carboxy-L-lysyl-D-alanyl-D-alanine (R04617, EC 6.3.2.10). Catalysed by UDP-N-acetylmuramoyl-tripeptide--D-alanyl-D-alanine ligase: LMZ02_26275.
  UDP-N-acetylmuramoyl-L-alanyl-D-glutamyl-6-carboxy-L-lysyl-D-alanyl-D-alanine <=> Undecaprenyl-diphospho-N-acetylmuramoyl-L-alanyl-D-glutamyl-meso-2,6-diaminopimeloyl-D-alanyl-D-alanine. UDP-N-acetylmuramoyl-L-alanyl-D-glutamyl-6-carboxy-L-lysyl-D-alanyl-D-alanine + di-trans,poly-cis-Undecaprenyl phosphate <=> UMP + Undecaprenyl-diphospho-N-acetylmuramoyl-L-alanyl-D-glutamyl-meso-2,6-diaminopimeloyl-D-alanyl-D-alanine (R05630, EC 2.7.8.13). Catalysed by phospho-N-acetylmuramoyl-pentapeptide-transferase: mraY (LMZ02_26270).
  Undecaprenyl-diphospho-N-acetylmuramoyl-L-alanyl-D-glutamyl-meso-2,6-diaminopimeloyl-D-alanyl-D-alanine <=> Undecaprenyl-diphospho-N-acetylmuramoyl-(N-acetylglucosamine)-L-alanyl-D-glutamyl-meso-2,6-diaminopimeloyl-D-alanyl-D-alanine. Undecaprenyl-diphospho-N-acetylmuramoyl-L-alanyl-D-glutamyl-meso-2,6-diaminopimeloyl-D-alanyl-D-alanine + UDP-N-acetyl-alpha-D-glucosamine <=> Undecaprenyl-diphospho-N-acetylmuramoyl-(N-acetylglucosamine)-L-alanyl-D-glutamyl-meso-2,6-diaminopimeloyl-D-alanyl-D-alanine + UDP (R05032, EC 2.4.1.227). Catalysed by UDP-N-acetylglucosamine--N-acetylmuramyl-(pentapeptide) pyrophosphoryl-undecaprenol N-acetylglucosamine transferase: murG (LMZ02_26255).
  Sucrose <=> D-Glucose + D-Fructose. Sucrose + H2O <=> D-Fructose + D-Glucose (R00801, EC 3.2.1.20, 3.2.1.26). Catalysed by alpha-glucosidase: LMZ02_17740, LMZ02_26840; beta-fructofuranosidase: LMZ02_19220.
  Sucrose <=> D-Glucose 1-phosphate. Sucrose + Orthophosphate <=> D-Fructose + D-Glucose 1-phosphate (R00803, EC 2.4.1.7). Catalysed by sucrose phosphorylase: gtfA (LMZ02_02420).
  Cellulose <=> Cellobiose. Cellulose + H2O <=> Cellulose + Cellobiose (R02886, EC 3.2.1.91). Catalysed by cellulose 1,4-beta-cellobiosidase: LMZ02_11730.
  Cellobiose <=> D-Glucose. Cellobiose + H2O <=> 2 D-Glucose (R00306, EC 3.2.1.21). Catalysed by beta-glucosidase: bglX, LMZ02_11385, LMZ02_21095.
  Cellulose <=> Cellodextrin. Cellulose + H2O <=> Cellulose + Cellodextrin (R11307, EC 3.2.1.4). Catalysed by endoglucanase: LMZ02_11650, LMZ02_11740, LMZ02_12410, LMZ02_13645.
  Cellodextrin <=> Cellobiose. Cellodextrin + (n-2) H2O <=> (n-2) D-Glucose + Cellobiose (R02887, EC 3.2.1.21). Catalysed by beta-glucosidase: bglX, LMZ02_11385, LMZ02_21095.
  Cellodextrin <=> Cellobiose (R11308, EC 3.2.1.4, 3.2.1.91). Catalysed by endoglucanase: LMZ02_11650, LMZ02_11740, LMZ02_12410, LMZ02_13645; cellulose 1,4-beta-cellobiosidase: LMZ02_11730.
  beta-D-Glucoside <=> D-Glucose. beta-D-Glucoside + H2O <=> D-Glucose + ROH (R03527, EC 3.2.1.21). Catalysed by beta-glucosidase: bglX, LMZ02_11385, LMZ02_21095.
  D-Glucarate <=> 5-Dehydro-4-deoxy-D-glucarate. D-Glucarate <=> 5-Dehydro-4-deoxy-D-glucarate + H2O (R02752, EC 4.2.1.40). Catalysed by glucarate dehydratase: gudD (LMZ02_18970).
  2,5-Dioxopentanoate <=> 2-Oxoglutarate. 2,5-Dioxopentanoate + NAD+ + H2O <=> 2-Oxoglutarate + NADH + H+ (R11768, EC 1.2.1.-). Catalysed by alpha-ketoglutaric semialdehyde dehydrogenase: LMZ02_21605.
  D-Glucarate <=> 2-Dehydro-3-deoxy-D-glucarate. D-Glucarate <=> 2-Dehydro-3-deoxy-D-glucarate + H2O (R08056, EC 4.2.1.40). Catalysed by glucarate dehydratase: gudD.
  L-Xylulose 1-phosphate <=> Glycolaldehyde. L-Xylulose 1-phosphate <=> Glycerone phosphate + Glycolaldehyde (R01785, EC 4.1.2.19). Catalysed by rhamnulose-1-phosphate aldolase: rhaD (LMZ02_27640).
  L-Arabinose <=> L-Ribulose (R01761, EC 5.3.1.4). Catalysed by L-arabinose isomerase: araA (LMZ02_27635).
  (Indol-3-yl)acetamide <=> Indole-3-acetate. (Indol-3-yl)acetamide + H2O <=> Indole-3-acetate + Ammonia (R03096, EC 3.5.1.4). Catalysed by amidase: LMZ02_05590.
  3-Hydroxyanthranilate <=> Cinnavalininate. 2 3-Hydroxyanthranilate + 4 Oxygen <=> Cinnavalininate + 2 Superoxide + 2 Hydrogen peroxide + 2 H+ (R02670, EC 1.11.1.6). Catalysed by catalase: katA (LMZ02_13500).
  Nicotinate D-ribonucleoside <=> Nicotinate. Nicotinate D-ribonucleoside + Orthophosphate <=> Nicotinate + alpha-D-Ribose 1-phosphate + H+ (R02295, EC 2.4.2.1). Catalysed by purine-nucleoside phosphorylase: LMZ02_25025; purine-nucleoside phosphorylase: deoD.
  dGDP <=> dGTP. dGTP + Pyruvate <=> dGDP + Phosphoenolpyruvate (R01858, EC 2.7.1.40). Catalysed by pyruvate kinase: LMZ02_07425, pyk.
  dCDP <=> dCMP. ATP + dCMP <=> ADP + dCDP (R01665, EC 2.7.4.25). Catalysed by CMP/dCMP kinase: cmk.
  1,4-beta-D-Mannan <=> D-Mannose. 1,4-beta-D-Mannan + (n-1) H2O <=> n D-Mannose (R01332, EC 3.2.1.78). Catalysed by mannan endo-1,4-beta-mannosidase: LMZ02_00920.
  L-Alanine <=> Pyruvate. L-Alanine + NAD+ + H2O <=> Pyruvate + Ammonia + NADH + H+ (R00396, EC 1.4.1.1). Catalysed by alanine dehydrogenase: ald (LMZ02_11690).
  L-Alanine <=> D-Alanine (R00401, EC 5.1.1.1). Catalysed by alanine racemase: alr (LMZ02_11700), alr (LMZ02_13025).
  Formate <=> Oxalate. Oxalate <=> Formate + CO2 (R00522, EC 4.1.1.2). Catalysed by oxalate decarboxylase: LMZ02_27955.
  L-Citrulline <=> L-Arginine. L-Arginine + H2O <=> L-Citrulline + Ammonia (R00552, EC 3.5.3.6). Catalysed by arginine deiminase: arcA (LMZ02_28290).
  4-Guanidinobutanamide <=> 4-Guanidinobutanoate. 4-Guanidinobutanamide + H2O <=> 4-Guanidinobutanoate + Ammonia (R03180, EC 3.5.1.4). Catalysed by amidase: LMZ02_05590.
  Indole <=> L-Tryptophan. L-Serine + Indole <=> L-Tryptophan + H2O (R00674, EC 4.2.1.20). Catalysed by tryptophan synthase alpha chain: trpA; tryptophan synthase beta chain: trpB.
  Pyridoxamine phosphate <=> Pyridoxamine. ATP + Pyridoxamine <=> ADP + Pyridoxamine phosphate (R02493, EC 2.7.1.35). Catalysed by pyridoxine kinase: thiD.
  D-Gluconic acid <=> 6-Phospho-D-gluconate. ATP + D-Gluconic acid <=> ADP + 6-Phospho-D-gluconate (R01737, EC 2.7.1.12). Catalysed by gluconokinase: gntK (LMZ02_05430).
  2-Dehydro-3-deoxy-D-gluconate <=> (4S)-4,6-Dihydroxy-2,5-dioxohexanoate. 2-Dehydro-3-deoxy-D-gluconate + NAD+ <=> (4S)-4,6-Dihydroxy-2,5-dioxohexanoate + NADH + H+ (R01542, EC 1.1.1.127). Catalysed by 2-dehydro-3-deoxy-D-gluconate 5-dehydrogenase: kduD (LMZ02_27125).
  O-Phospho-L-serine <=> L-Cysteine. O-Phospho-L-serine + Hydrogen sulfide <=> L-Cysteine + Orthophosphate (R07274, EC 2.5.1.47). Catalysed by cysteine synthase: cysK.
  Thiamine <=> 5-(2-Hydroxyethyl)-4-methylthiazole + 4-Amino-5-hydroxymethyl-2-methylpyrimidine. Thiamine + H2O <=> 4-Amino-5-hydroxymethyl-2-methylpyrimidine + 5-(2-Hydroxyethyl)-4-methylthiazole + H+ (R02133, EC 3.5.99.2). Catalysed by thiaminase (transcriptional activator TenA): tenA (LMZ02_24505).
  4-Amino-5-aminomethyl-2-methylpyrimidine <=> 4-Amino-5-hydroxymethyl-2-methylpyrimidine. 4-Amino-5-aminomethyl-2-methylpyrimidine + H2O <=> 4-Amino-5-hydroxymethyl-2-methylpyrimidine + Ammonia (R09993, EC 3.5.99.2). Catalysed by thiaminase (transcriptional activator TenA): tenA.
  Thymine <=> Thymidine. Thymidine + Orthophosphate <=> Thymine + 2-Deoxy-D-ribose 1-phosphate (R01570, EC 2.4.2.2). Catalysed by pyrimidine-nucleoside phosphorylase: LMZ02_25020; purine/pyrimidine-nucleoside phosphorylase: LMZ02_13325.
  Thymidine <=> dTMP. ATP + Thymidine <=> ADP + dTMP (R01567, EC 2.7.1.21). Catalysed by thymidine kinase: LMZ02_10630.
  dTTP <=> dTMP. dTTP + H2O <=> dTMP + Diphosphate (R11323, EC 3.6.1.-). Catalysed by nucleoside triphosphate pyrophosphatase: LMZ02_29360.
  Coenzyme F420 <=> Coenzyme F420-3. ATP + Coenzyme F420 + L-Glutamate <=> ADP + Coenzyme F420-3 + Orthophosphate (R09401, EC 6.3.2.32). Catalysed by gamma-F420-2:alpha-L-glutamate ligase: LMZ02_24295.
  Allantoate <=> (S)-Ureidoglycine. Allantoate + H2O <=> (S)-Ureidoglycine + Ammonia + CO2 (R02423, EC 3.5.3.9). Catalysed by allantoate deiminase: allC (LMZ02_10800).
  Urea-1-carboxylate <=> CO2. Urea-1-carboxylate + H2O <=> 2 CO2 + 2 Ammonia (R00005, EC 3.5.1.54). Catalysed by allophanate hydrolase: atzF (LMZ02_04250).
  Starch <=> Cyclomaltodextrin (R11260, EC 2.4.1.19). Catalysed by cyclomaltodextrin glucanotransferase: LMZ02_05155.
  Maltose <=> D-Glucose. Maltose + H2O <=> 2 D-Glucose (R00028, EC 3.2.1.20). Catalysed by alpha-glucosidase: LMZ02_17740, LMZ02_26840.
  Maltose <=> D-Glucose. Maltose + Orthophosphate <=> D-Glucose + beta-D-Glucose 1-phosphate (R01555, EC 2.4.1.8). Catalysed by maltose phosphorylase: LMZ02_10220.
  S-Adenosyl-L-homocysteine <=> S-Inosyl-L-homocysteine. S-Adenosyl-L-homocysteine + H2O <=> S-Inosyl-L-homocysteine + Ammonia (R00193, EC 3.5.4.28). Catalysed by 5-methylthioadenosine/S-adenosylhomocysteine deaminase: LMZ02_24340.
  Naringenin <=> Naringenin 7-O-beta-D-glucoside. Naringenin 7-O-beta-D-glucoside + H2O <=> Naringenin + beta-D-Glucose (R13081, EC 3.2.1.21). Catalysed by beta-glucosidase: bglX, LMZ02_11385, LMZ02_21095.
  (S)-4-Hydroxymandelonitrile <=> Dhurrin. Dhurrin + H2O <=> (S)-4-Hydroxymandelonitrile + beta-D-Glucose (R10035, EC 3.2.1.21). Catalysed by beta-glucosidase: bglX, LMZ02_11385, LMZ02_21095.
  Galactosylceramide <=> Sulfatide. Sulfatide + H2O <=> Galactosylceramide + Sulfate (R04856, EC 3.1.6.1). Catalysed by arylsulfatase: LMZ02_16925.

This pathway is Metabolic pathways - Paenibacillus macerans.
KEGG pathway pmae01100
